Escherichia coli 042 (maitevs/proyecto_redes): Glycerophospholipid metabolism (part 1 of 2)
Organism: Escherichia coli 042
195 reactions and 68 genes.
The model file names no subsystems; reactions are grouped by the subsystem or pathway that their identifiers have in BiGG, VMH, KEGG or MetaCyc, so a group may be only a fragment of its pathway.

1. Ethanolamine-Phosphate Cytidylyltransferase, EC 2.7.7.14
   CTP + 2-Aminoethylphosphonate → Diphosphate + CMP-2-aminoethylphosphonate  (cytosol)
   Genes: EC042_RS03480

2. Lysophospholipase L1 (2-acylglycerophosphoethanolamine, n-C12:0)
   1-Didecanoylglycerophosphoethanolamine (C12:0 Pe) + H2O → Laurate + Sn-Glycero-3-phosphoethanolamine + H+  (cytosol)
   Genes: WP_000487664.1 or EC042_RS22395

3. Glycerophosphodiester phosphodiesterase (Glycerophosphoethanolamine), EC 3.1.4.2, 3.1.4.46
   Sn-Glycero-3-phosphoethanolamine + H2O → Ethanolamine + Glycerol 3-phosphate + H+  (cytosol)
   Genes: EC042_RS19750 or WP_000779113.1 or WP_000073566.1 or EC042_RS13290

4. Glycerol-3-phosphate acyltransferase (C12:0), EC 2.3.1.15
   Dodecanoyl-ACP (n-C12:0ACP) + Glycerol 3-phosphate → 1-Dodecanoyl-Glycero-3-Phosphate + Acyl carrier protein  (cytosol)
   Genes: EC042_RS23575 or WP_001272796.1 or (EC042_RS17875 and EC042_RS06110)

5. 2-methylbutanoyl-CoA[acyl-carrier-protein] transferase
   (R)2-methylbutyrylCoA + Acyl carrier protein ⇌ 2-methylbutanoyl-ACP,2-methylbutyryl-ACP + CoA  (cytosol)
   Genes: WP_000191378.1 or EC042_RS06120

6. 14-methyl-hexa-decanoyl-ACP[acyl-carrier-protein] transferase
   14-methyl-hexa-decanoyl-ACP + CoA ⇌ Acyl carrier protein + Fa12coa,Anteiso-C17:0 CoA Anteisoheptadecanoyl-CoA  (cytosol)
   Genes: WP_000191378.1 or EC042_RS06120

7. 12-methyl-tetra-decanoyl-ACP[acyl-carrier-protein] transferase
   12-methyl-tetra-decanoyl-ACP + CoA ⇌ Acyl carrier protein + Fa4coa,Anteiso-C15:0 CoA Anteisopentadecanoyl-CoA  (cytosol)
   Genes: EC042_RS06120 or WP_000191378.1

8. 2-methylpropionyl-CoA[acyl-carrier-protein] transferase
   Acyl carrier protein + Isobutylyrl-CoA ⇌ 2-methylpropionyl-ACP,isobutyryl-ACP + CoA  (cytosol)
   Genes: WP_000191378.1 or EC042_RS06120

9. 14-methyl-pentadecanoyl-ACP[acyl-carrier-protein] transferase
   14-methyl-pentadecanoyl-ACP + CoA ⇌ Acyl carrier protein + Fa6coa,Iso-C16:0 CoA Isohexadecanoyl-CoA  (cytosol)
   Genes: WP_000191378.1 or EC042_RS06120

10. 15-methyl-hexa-decanoyl-ACP[acyl-carrier-protein] transferase
   15-methyl-hexa-decanoyl-ACP + CoA ⇌ Acyl carrier protein + Fa11coa, Iso-C17:0 CoA Isoheptadecanoyl-CoA  (cytosol)
   Genes: EC042_RS06120 or WP_000191378.1

11. 13-methyl-tetra-decanoyl-ACP[acyl-carrier-protein] transferase
   13-methyl-tetra-decanoyl-ACP + CoA ⇌ Acyl carrier protein + Fa3coa,Iso-C15:0 CoA Isopentadecanoyl-CoA  (cytosol)
   Genes: EC042_RS06120 or WP_000191378.1

12. 12-methyl-tridecanoyl-ACP[acyl-carrier-protein] transferase
   12-methyl-tridecanoyl-ACP + CoA ⇌ Acyl carrier protein + Fa1coa,Iso-C14:0 CoA Isotetradecanoyl-CoA  (cytosol)
   Genes: EC042_RS06120 or WP_000191378.1

13. 3-methylbutanoyl-CoA[acyl-carrier-protein] transferase
   Acyl carrier protein + Isovaleryl-CoA ⇌ 3-methylbutanoyl-ACP,isovaleryl-ACP + CoA  (cytosol)
   Genes: EC042_RS06120 or WP_000191378.1

14. Hexadecanoyl-ACP[acyl-carrier-protein] transferase
   CoA + Palmitoyl-ACP (n-C16:0ACP) ⇌ Acyl carrier protein + Palmityl-CoA  (cytosol)
   Genes: WP_000191378.1 or EC042_RS06120

15. Stearyl-ACP[acyl-carrier-protein] transferase
   CoA + Octadecanoyl-ACP (n-C18:0ACP) ⇌ Acyl carrier protein + Stearoyl-CoA (n-C18:0CoA)  (cytosol)
   Genes: EC042_RS06120 or WP_000191378.1

16. Tetradecanoyl-ACP[acyl-carrier-protein] transferase
   CoA + Myristoyl-ACP (n-C14:0ACP) ⇌ Acyl carrier protein + Tetradecanoyl-CoA (n-C14:0CoA)  (cytosol)
   Genes: EC042_RS06120 or WP_000191378.1

17. Myristoyl-1-acylglycerol-3-phosphate O-acyltransferase
   1-tetradecanoyl-sn-glycerol 3-phosphate + Tetradecanoyl-CoA (n-C14:0CoA) → CoA + 1,2-ditetradecanoyl-sn-glycerol 3-phosphate  (cytosol)
   Genes: EC042_RS17640 or WP_000965712.1 or EC042_RS27350 or WP_001309817.1

18. CDP-diacylglycerol synthetase (n-C14:0), EC 2.7.7.41
   CTP + H+ + 1,2-ditetradecanoyl-sn-glycerol 3-phosphate → CDP-1,2-ditetradecanoylglycerol + Diphosphate  (cytosol)
   Genes: EC042_RS27770 or EC042_RS00920 or WP_000922437.1 or EC042_RS08120

19. CDP-Diacylglycerol pyrophostatase (n-C14:0), EC 3.6.1.26
   CDP-1,2-ditetradecanoylglycerol + H2O → CMP + 2 H+ + 1,2-ditetradecanoyl-sn-glycerol 3-phosphate  (cytosol)
   Genes: EC042_RS22905

20. Phosphatidylglycerol synthase (n-C14:0)
   CDP-1,2-ditetradecanoylglycerol + Glycerol 3-phosphate → CMP + H+ + Phosphatidylglycerophosphate (ditetradecanoyl, n-C14:0)  (cytosol)
   Genes: EC042_RS08105 or EC042_RS11030 or WP_001160187.1

21. Phosphatidylglycerol phosphate phosphatase (n-C14:0)
   H2O + Phosphatidylglycerophosphate (ditetradecanoyl, n-C14:0) → Phosphatidylglycerol (ditetradecanoyl, n-C14:0) + phosphate  (cytosol)
   Genes: WP_000154042.1 or EC042_RS02380 or EC042_RS07410 or WP_001256552.1

22. Myristoyl-cardiolipin synthase
   2 Phosphatidylglycerol (ditetradecanoyl, n-C14:0) ⇌ Cardiolipin (tetratetradecanoyl, n-C14:0) + Glycerol  (cytosol)
   Genes: EC042_RS06850 or EC042_RS04605

23. Palmitoyl-cardiolipin synthase
   2 Phosphatidylglycerol (dihexadecanoyl, n-C16:0) ⇌ Cardiolipin (tetrahexadecanoyl, n-C16:0) + Glycerol  (cytosol)
   Genes: EC042_RS04605 or EC042_RS06850

24. Stearoyl-cardiolipin synthase
   2 Phosphatidylglycerol (dioctadecanoyl, n-C18:0) ⇌ Cardiolipin (tetraoctadecanoyl, n-C18:0) + Glycerol  (cytosol)
   Genes: EC042_RS06850 or EC042_RS04605

25. Anteisopentadecanoyl-cardiolipin synthase
   2 Phosphatidylglycerol (12-methyl-tetradecanoyl, anteiso-C15) ⇌ Cardiolipin (12-methyl-tetradecanoyl, anteiso-C15) + Glycerol  (cytosol)
   Genes: EC042_RS04605 or EC042_RS06850

26. Anteisoheptadecanoyl-cardiolipin synthase
   2 Phosphatidylglycerol (14-methyl-hexadecanoyl, anteiso-C17) ⇌ Cardiolipin (14-methyl-hexadecanoyl, anteiso-C17) + Glycerol  (cytosol)
   Genes: EC042_RS06850 or EC042_RS04605

27. Isotetradecanoyl-cardiolipin synthase
   2 Phosphatidylglycerol (12-methyltridecanoyl, iso-C14) ⇌ Cardiolipin (12-methyl-tridecanoyl, iso-C14) + Glycerol  (cytosol)
   Genes: EC042_RS06850 or EC042_RS04605

28. Isopentadecanoyl-cardiolipin synthase
   2 Phosphatidylglycerol (13-methyltetradecanoyl, iso-C15) ⇌ Cardiolipin (13-methyl-tetradecanoyl, iso-C15) + Glycerol  (cytosol)
   Genes: EC042_RS04605 or EC042_RS06850

29. Isohexadecanoyl-cardiolipin synthase
   2 Phosphatidylglycerol (14-methylpentadecanoyl, iso-C16) ⇌ Cardiolipin (14-methyl-pentadecanoyl, iso-C16) + Glycerol  (cytosol)
   Genes: EC042_RS06850 or EC042_RS04605

30. Isoheptadecanoyl-cardiolipin synthase
   2 Phosphatidylglycerol (15-methyl-hexadecanoyl, iso-C17) ⇌ Cardiolipin (15-methyl-hexadecanoyl, iso-C17) + Glycerol  (cytosol)
   Genes: EC042_RS06850 or EC042_RS04605

31. Phosphatidylserine syntase (n-C14:0)
   CDP-1,2-ditetradecanoylglycerol + L-serine → CMP + H+ + Phosphatidylserine (ditetradecanoyl, n-C14:0)  (cytosol)
   Genes: EC042_RS14930

32. Phosphatidylserine decarboxylase (n-C14:0)
   H+ + Phosphatidylserine (ditetradecanoyl, n-C14:0) → CO2 + Phosphatidylethanolamine (ditetradecanoyl, n-C14:0)  (cytosol)
   Genes: EC042_RS24750 or WP_000934917.1

33. Stearoyl-1-acylglycerol-3-phosphate O-acyltransferase
   1-octadecanoyl-sn-glycerol 3-phosphate + Stearoyl-CoA (n-C18:0CoA) → CoA + 1,2-dioctadecanoyl-sn-glycerol 3-phosphate  (cytosol)
   Genes: WP_000965712.1 or EC042_RS17640 or EC042_RS27350 or WP_001309817.1

34. CDP-diacylglycerol synthetase (n-C18:0), EC 2.7.7.41
   CTP + H+ + 1,2-dioctadecanoyl-sn-glycerol 3-phosphate → CDP-1,2-dioctadecanoylglycerol + Diphosphate  (cytosol)
   Genes: EC042_RS08120 or EC042_RS27770 or WP_000922437.1 or EC042_RS00920

35. CDP-Diacylglycerol pyrophostatase (n-C18:0), EC 3.6.1.26
   CDP-1,2-dioctadecanoylglycerol + H2O → CMP + 2 H+ + 1,2-dioctadecanoyl-sn-glycerol 3-phosphate  (cytosol)
   Genes: EC042_RS22905

36. Phosphatidylglycerol synthase (n-C18:0), EC 2.7.8.5
   CDP-1,2-dioctadecanoylglycerol + Glycerol 3-phosphate → CMP + H+ + Phosphatidylglycerophosphate (dioctadecanoyl, n-C18:0)  (cytosol)
   Genes: EC042_RS08105 or WP_001160187.1 or EC042_RS11030

37. Phosphatidylglycerol phosphate phosphatase (n-C18:0), EC 3.1.3.27
   H2O + Phosphatidylglycerophosphate (dioctadecanoyl, n-C18:0) → Phosphatidylglycerol (dioctadecanoyl, n-C18:0) + phosphate  (cytosol)
   Genes: EC042_RS02380 or WP_000154042.1 or EC042_RS07410 or WP_001256552.1

38. Phosphatidylserine syntase (n-C18:0), EC 2.7.8.8
   CDP-1,2-dioctadecanoylglycerol + L-serine → CMP + H+ + Phosphatidylserine (dioctadecanoyl, n-C18:0)  (cytosol)
   Genes: EC042_RS14930

39. Phosphatidylserine decarboxylase (n-C18:0), EC 4.1.1.65
   H+ + Phosphatidylserine (dioctadecanoyl, n-C18:0) → CO2 + Phosphatidylethanolamine (dioctadecanoyl, n-C18:0)  (cytosol)
   Genes: WP_000934917.1 or EC042_RS24750

40. Palmitoyl-1-acylglycerol-3-phosphate O-acyltransferase
   1-hexadecanoyl-sn-glycerol 3-phosphate + Palmityl-CoA → CoA + Phosphatidate-Bile-Pc-Pool  (cytosol)
   Genes: WP_000965712.1 or EC042_RS17640 or EC042_RS27350 or WP_001309817.1

41. CDP-diacylglycerol synthetase (n-C16:0), EC 2.7.7.41
   CTP + H+ + Phosphatidate-Bile-Pc-Pool → CDP-1,2-dihexadecanoylglycerol + Diphosphate  (cytosol)
   Genes: WP_000922437.1 or EC042_RS00920 or EC042_RS27770 or EC042_RS08120

42. CDP-Diacylglycerol pyrophostatase (n-C16:0), EC 3.6.1.26
   CDP-1,2-dihexadecanoylglycerol + H2O → CMP + 2 H+ + Phosphatidate-Bile-Pc-Pool  (cytosol)
   Genes: EC042_RS22905

43. Phosphatidylglycerol synthase (n-C16:0), EC 2.7.8.5
   CDP-1,2-dihexadecanoylglycerol + Glycerol 3-phosphate → CMP + H+ + Phosphatidylglycerophosphate (dihexadecanoyl, n-C16:0)  (cytosol)
   Genes: EC042_RS08105 or WP_001160187.1 or EC042_RS11030

44. Phosphatidylglycerol phosphate phosphatase (n-C16:0), EC 3.1.3.27
   H2O + Phosphatidylglycerophosphate (dihexadecanoyl, n-C16:0) → Phosphatidylglycerol (dihexadecanoyl, n-C16:0) + phosphate  (cytosol)
   Genes: WP_000154042.1 or EC042_RS02380 or WP_001256552.1 or EC042_RS07410

45. Phosphatidylserine syntase (n-C16:0), EC 2.7.8.8
   CDP-1,2-dihexadecanoylglycerol + L-serine → CMP + H+ + Phosphatidylserine (dihexadecanoyl, n-C16:0)  (cytosol)
   Genes: EC042_RS14930

46. Phosphatidylserine decarboxylase (n-C16:0), EC 4.1.1.65
   H+ + Phosphatidylserine (dihexadecanoyl, n-C16:0) → CO2 + 1,2-Dihexadecanoyl-sn-glycerol 3-phosphatydiletanolamine  (cytosol)
   Genes: WP_000934917.1 or EC042_RS24750

47. Isotetradecanoyl-1-acylglycerol-3-phosphate O-acyltransferase
   1-isotetradecanoyl-sn-glycerol 3-phosphate (12-methyl-tridecanoyl, iso-C14) + Fa1coa,Iso-C14:0 CoA Isotetradecanoyl-CoA → CoA + H+ + 1,2-diisotetradecanoyl-sn-glycerol 3-phosphate (12-methyl-tridecanoyl, iso-C14)  (cytosol)
   Genes: WP_000965712.1 or EC042_RS17640 or WP_001309817.1 or EC042_RS27350

48. Isotetradecanoyl-phosphatidate cytidylyltransferase
   CTP + H+ + 1,2-diisotetradecanoyl-sn-glycerol 3-phosphate (12-methyl-tridecanoyl, iso-C14) → CDP-1,2-diisotetradecanoylglycerol (12-methyl-tridecanoyl, iso-C14) + Diphosphate  (cytosol)
   Genes: WP_000922437.1 or EC042_RS00920 or EC042_RS27770 or EC042_RS08120

49. Isotetradecanoyl-CDPdiacylglycerolsn-glycerol-3-phosphate 3-phosphatidyltransferase
   CDP-1,2-diisotetradecanoylglycerol (12-methyl-tridecanoyl, iso-C14) + Glycerol 3-phosphate → CMP + H+ + Phosphatidylglycerophosphate (12-methyltridecanoyl, iso-C14)  (cytosol)
   Genes: EC042_RS08105 or WP_001160187.1 or EC042_RS11030

50. Isotetradecanoyl-Phosphatidylglycerophosphate phosphohydrolase
   H2O + Phosphatidylglycerophosphate (12-methyltridecanoyl, iso-C14) → Phosphatidylglycerol (12-methyltridecanoyl, iso-C14) + phosphate  (cytosol)
   Genes: WP_000154042.1 or EC042_RS02380 or EC042_RS07410 or WP_001256552.1

51. Isotetradecanoyl-CDPdiacylglycerol-serine O-phosphatidyltransferase
   CDP-1,2-diisotetradecanoylglycerol (12-methyl-tridecanoyl, iso-C14) + L-serine → CMP + H+ + Phosphatidylserine (12-methyl-tridecanoyl, iso-C14)  (cytosol)
   Genes: EC042_RS14930

52. Isotetradecanoyl-phosphatidylserine decarboxylase
   H+ + Phosphatidylserine (12-methyl-tridecanoyl, iso-C14) → CO2 + Phosphatidylethanolamine (12-methyl-tridecanoyl, iso-C14)  (cytosol)
   Genes: EC042_RS24750 or WP_000934917.1

53. Isotetradecanoyl-glycerol-3-phosphate O-acyltransferase
   Glycerol 3-phosphate + H+ + Fa1coa,Iso-C14:0 CoA Isotetradecanoyl-CoA → 1-isotetradecanoyl-sn-glycerol 3-phosphate (12-methyl-tridecanoyl, iso-C14) + CoA  (cytosol)
   Genes: EC042_RS23575 or WP_001272796.1 or (EC042_RS17875 and EC042_RS06110)

54. Isopentadecanoyl-1-acylglycerol-3-phosphate O-acyltransferase
   1-isopentadecanoyl-sn-glycerol 3-phosphate (13-methyl-tetradecanoyl, iso-C15) + Fa3coa,Iso-C15:0 CoA Isopentadecanoyl-CoA → CoA + H+ + 1,2-diisopentadecanoyl-sn-glycerol 3-phosphate (13-methyl-tetradecanoyl, iso-C15)  (cytosol)
   Genes: EC042_RS17640 or WP_000965712.1 or EC042_RS27350 or WP_001309817.1

55. Isopentadecanoyl-phosphatidate cytidylyltransferase
   CTP + H+ + 1,2-diisopentadecanoyl-sn-glycerol 3-phosphate (13-methyl-tetradecanoyl, iso-C15) → CDP-1,2-diisopentadecanoylglycerol (13-methyl-tetradecanoyl, iso-C15) + Diphosphate  (cytosol)
   Genes: EC042_RS27770 or WP_000922437.1 or EC042_RS00920 or EC042_RS08120

56. Isopentadecanoyl-CDPdiacylglycerolsn-glycerol-3-phosphate 3-phosphatidyltransferase
   CDP-1,2-diisopentadecanoylglycerol (13-methyl-tetradecanoyl, iso-C15) + Glycerol 3-phosphate → CMP + H+ + Phosphatidylglycerophosphate (13-methyltetradecanoyl, iso-C15)  (cytosol)
   Genes: EC042_RS11030 or WP_001160187.1 or EC042_RS08105

57. Isopentadecanoyl-Phosphatidylglycerophosphate phosphohydrolase
   H2O + Phosphatidylglycerophosphate (13-methyltetradecanoyl, iso-C15) → Phosphatidylglycerol (13-methyltetradecanoyl, iso-C15) + phosphate  (cytosol)
   Genes: EC042_RS02380 or WP_000154042.1 or WP_001256552.1 or EC042_RS07410

58. Isopentadecanoyl-CDPdiacylglycerol-serine O-phosphatidyltransferase
   CDP-1,2-diisopentadecanoylglycerol (13-methyl-tetradecanoyl, iso-C15) + L-serine → CMP + H+ + Phosphatidylserine (13-methyl-tetradecanoyl, iso-C15)  (cytosol)
   Genes: EC042_RS14930

59. Isopentadecanoyl-phosphatidylserine decarboxylase
   H+ + Phosphatidylserine (13-methyl-tetradecanoyl, iso-C15) → CO2 + Phosphatidylethanolamine (13-methyl-tetradecanoyl, iso-C15)  (cytosol)
   Genes: EC042_RS24750 or WP_000934917.1

60. Isopentadecanoyl-glycerol-3-phosphate O-acyltransferase
   Glycerol 3-phosphate + H+ + Fa3coa,Iso-C15:0 CoA Isopentadecanoyl-CoA → 1-isopentadecanoyl-sn-glycerol 3-phosphate (13-methyl-tetradecanoyl, iso-C15) + CoA  (cytosol)
   Genes: EC042_RS23575 or WP_001272796.1 or (EC042_RS17875 and EC042_RS06110)

61. Isoheptadecanoyl-1-acylglycerol-3-phosphate O-acyltransferase
   1-isoheptadecanoyl-sn-glycerol 3-phosphate (15-methyl-hexadecanoyl, iso-C17) + Fa11coa, Iso-C17:0 CoA Isoheptadecanoyl-CoA → CoA + 1,2-diisoheptadecanoyl-sn-glycerol 3-phosphate (15-methyl-hexadecanoyl, iso-C17)  (cytosol)
   Genes: EC042_RS27350 or WP_001309817.1 or WP_000965712.1 or EC042_RS17640

62. Isoheptadecanoyl-phosphatidate cytidylyltransferase
   CTP + H+ + 1,2-diisoheptadecanoyl-sn-glycerol 3-phosphate (15-methyl-hexadecanoyl, iso-C17) → CDP-1,2-diisoheptadecanoylglycerol (15-methyl-hexadecanoyl, iso-C17) + Diphosphate  (cytosol)
   Genes: EC042_RS27770 or WP_000922437.1 or EC042_RS00920 or EC042_RS08120

63. Isoheptadecanoyl-CDPdiacylglycerolsn-glycerol-3-phosphate 3-phosphatidyltransferase
   CDP-1,2-diisoheptadecanoylglycerol (15-methyl-hexadecanoyl, iso-C17) + Glycerol 3-phosphate → CMP + H+ + Phosphatidylglycerophosphate (15-methyl-hexadecanoyl, iso-C17)  (cytosol)
   Genes: EC042_RS08105 or EC042_RS11030 or WP_001160187.1

64. Isoheptadecanoyl-Phosphatidylglycerophosphate phosphohydrolase
   H2O + Phosphatidylglycerophosphate (15-methyl-hexadecanoyl, iso-C17) → Phosphatidylglycerol (15-methyl-hexadecanoyl, iso-C17) + phosphate  (cytosol)
   Genes: EC042_RS02380 or WP_000154042.1 or WP_001256552.1 or EC042_RS07410

65. Isoheptadecanoyl-CDPdiacylglycerol-serine O-phosphatidyltransferase
   CDP-1,2-diisoheptadecanoylglycerol (15-methyl-hexadecanoyl, iso-C17) + L-serine → CMP + H+ + Phosphatidylserine (15-methyl-hexadecanoyl, iso-C17)  (cytosol)
   Genes: EC042_RS14930

66. Isoheptadecanoyl-phosphatidylserine decarboxylase
   H+ + Phosphatidylserine (15-methyl-hexadecanoyl, iso-C17) → CO2 + Phosphatidylethanolamine (15-methyl-hexadecanoyl, iso-C17)  (cytosol)
   Genes: WP_000934917.1 or EC042_RS24750

67. Isoheptadecanoyl-glycerol-3-phosphate O-acyltransferase
   Glycerol 3-phosphate + Fa11coa, Iso-C17:0 CoA Isoheptadecanoyl-CoA → 1-isoheptadecanoyl-sn-glycerol 3-phosphate (15-methyl-hexadecanoyl, iso-C17) + CoA  (cytosol)
   Genes: WP_001272796.1 or EC042_RS23575 or (EC042_RS17875 and EC042_RS06110)

68. Isohexadecanoyl-1-acylglycerol-3-phosphate O-acyltransferase
   1-isohexadecanoyl-sn-glycerol 3-phosphate (14-methyl-pentadecanoyl, iso-C16) + Fa6coa,Iso-C16:0 CoA Isohexadecanoyl-CoA → CoA + H+ + 1,2-diisohexadecanoyl-sn-glycerol 3-phosphate (14-methyl-pentadecanoyl, iso-C16)  (cytosol)
   Genes: EC042_RS27350 or WP_001309817.1 or EC042_RS17640 or WP_000965712.1

69. Isohexadecanoyl-phosphatidate cytidylyltransferase
   CTP + H+ + 1,2-diisohexadecanoyl-sn-glycerol 3-phosphate (14-methyl-pentadecanoyl, iso-C16) → CDP-1,2-diisohexadecanoylglycerol (14-methyl-pentadecanoyl, iso-C16) + Diphosphate  (cytosol)
   Genes: WP_000922437.1 or EC042_RS00920 or EC042_RS27770 or EC042_RS08120

70. Isohexadecanoyl-CDPdiacylglycerolsn-glycerol-3-phosphate 3-phosphatidyltransferase
   CDP-1,2-diisohexadecanoylglycerol (14-methyl-pentadecanoyl, iso-C16) + Glycerol 3-phosphate → CMP + H+ + Phosphatidylglycerophosphate (14-methylpentadecanoyl, iso-C16)  (cytosol)
   Genes: EC042_RS08105 or WP_001160187.1 or EC042_RS11030

71. Isohexadecanoyl-Phosphatidylglycerophosphate phosphohydrolase
   H2O + Phosphatidylglycerophosphate (14-methylpentadecanoyl, iso-C16) → Phosphatidylglycerol (14-methylpentadecanoyl, iso-C16) + phosphate  (cytosol)
   Genes: WP_000154042.1 or EC042_RS02380 or EC042_RS07410 or WP_001256552.1

72. Isohexadecanoyl-CDPdiacylglycerol-serine O-phosphatidyltransferase
   CDP-1,2-diisohexadecanoylglycerol (14-methyl-pentadecanoyl, iso-C16) + L-serine → CMP + H+ + Phosphatidylserine (14-methyl-pentadecanoyl, iso-C16)  (cytosol)
   Genes: EC042_RS14930

73. Isohexadecanoyl-phosphatidylserine decarboxylase
   H+ + Phosphatidylserine (14-methyl-pentadecanoyl, iso-C16) → CO2 + Phosphatidylethanolamine (14-methyl-pentadecanoyl, iso-C16)  (cytosol)
   Genes: EC042_RS24750 or WP_000934917.1

74. Isohexadecanoyl-glycerol-3-phosphate O-acyltransferase
   Glycerol 3-phosphate + H+ + Fa6coa,Iso-C16:0 CoA Isohexadecanoyl-CoA → 1-isohexadecanoyl-sn-glycerol 3-phosphate (14-methyl-pentadecanoyl, iso-C16) + CoA  (cytosol)
   Genes: EC042_RS23575 or WP_001272796.1 or (EC042_RS17875 and EC042_RS06110)

75. Anteisopentadecanoyl-1-acylglycerol-3-phosphate O-acyltransferase
   1-anteisopentadecanoyl-sn-glycerol 3-phosphate (12-methyl-tetradecanoyl, anteiso-C15) + Fa4coa,Anteiso-C15:0 CoA Anteisopentadecanoyl-CoA → CoA + H+ + 1,2-dianteisopentadecanoyl-sn-glycerol 3-phosphate (12-methyl-tetradecanoyl, anteiso-C15)  (cytosol)
   Genes: WP_000965712.1 or EC042_RS17640 or EC042_RS27350 or WP_001309817.1

76. Anteisopentadecanoyl-phosphatidate cytidylyltransferase
   CTP + H+ + 1,2-dianteisopentadecanoyl-sn-glycerol 3-phosphate (12-methyl-tetradecanoyl, anteiso-C15) → CDP-1,2-dianteisopentadecanoylglycerol (12-methyl-tetradecanoyl, anteiso-C15) + Diphosphate  (cytosol)
   Genes: EC042_RS00920 or WP_000922437.1 or EC042_RS27770 or EC042_RS08120

77. Anteisopentadecanoyl-CDPdiacylglycerolsn-glycerol-3-phosphate 3-phosphatidyltransferase
   CDP-1,2-dianteisopentadecanoylglycerol (12-methyl-tetradecanoyl, anteiso-C15) + Glycerol 3-phosphate → CMP + H+ + Phosphatidylglycerophosphate (12-methyl-tetradecanoyl, anteiso-C15)  (cytosol)
   Genes: EC042_RS08105 or EC042_RS11030 or WP_001160187.1

78. Anteisopentadecanoyl-Phosphatidylglycerophosphate phosphohydrolase
   H2O + Phosphatidylglycerophosphate (12-methyl-tetradecanoyl, anteiso-C15) → Phosphatidylglycerol (12-methyl-tetradecanoyl, anteiso-C15) + phosphate  (cytosol)
   Genes: WP_000154042.1 or EC042_RS02380 or EC042_RS07410 or WP_001256552.1

79. Anteisopentadecanoyl-CDPdiacylglycerol-serine O-phosphatidyltransferase
   CDP-1,2-dianteisopentadecanoylglycerol (12-methyl-tetradecanoyl, anteiso-C15) + L-serine → CMP + H+ + Phosphatidylserine (12-methyl-tetradecanoyl, anteiso-C15)  (cytosol)
   Genes: EC042_RS14930

80. Anteisopentadecanoyl-phosphatidylserine decarboxylase
   H+ + Phosphatidylserine (12-methyl-tetradecanoyl, anteiso-C15) → CO2 + Phosphatidylethanolamine (12-methyl-tetradecanoyl, anteiso-C15)  (cytosol)
   Genes: EC042_RS24750 or WP_000934917.1

81. Anteisopentadecanoyl-glycerol-3-phosphate O-acyltransferase
   Fa4coa,Anteiso-C15:0 CoA Anteisopentadecanoyl-CoA + Glycerol 3-phosphate + H+ → 1-anteisopentadecanoyl-sn-glycerol 3-phosphate (12-methyl-tetradecanoyl, anteiso-C15) + CoA  (cytosol)
   Genes: EC042_RS23575 or WP_001272796.1 or (EC042_RS06110 and EC042_RS17875)

82. Anteisoheptadecanoyl-1-acylglycerol-3-phosphate O-acyltransferase
   1-anteisoheptadecanoyl-sn-glycerol 3-phosphate (14-methyl-hexadecanoyl, anteiso-C17) + Fa12coa,Anteiso-C17:0 CoA Anteisoheptadecanoyl-CoA → CoA + 1,2-dianteisoheptadecanoyl-sn-glycerol 3-phosphate (14-methyl-hexadecanoyl, anteiso-C17)  (cytosol)
   Genes: WP_001309817.1 or EC042_RS27350 or EC042_RS17640 or WP_000965712.1

83. Anteisoheptadecanoyl-phosphatidate cytidylyltransferase
   CTP + H+ + 1,2-dianteisoheptadecanoyl-sn-glycerol 3-phosphate (14-methyl-hexadecanoyl, anteiso-C17) → CDP-1,2-dianteisoheptadecanoylglycerol (14-methyl-hexadecanoyl, anteiso-C17) + Diphosphate  (cytosol)
   Genes: EC042_RS08120 or EC042_RS27770 or EC042_RS00920 or WP_000922437.1

84. Anteisoheptadecanoyl-CDPdiacylglycerolsn-glycerol-3-phosphate 3-phosphatidyltransferase
   CDP-1,2-dianteisoheptadecanoylglycerol (14-methyl-hexadecanoyl, anteiso-C17) + Glycerol 3-phosphate → CMP + H+ + Phosphatidylglycerophosphate (14-methyl-hexadecanoyl, anteiso-C17)  (cytosol)
   Genes: EC042_RS08105 or EC042_RS11030 or WP_001160187.1

85. Anteisoheptadecanoyl-Phosphatidylglycerophosphate phosphohydrolase
   H2O + Phosphatidylglycerophosphate (14-methyl-hexadecanoyl, anteiso-C17) → Phosphatidylglycerol (14-methyl-hexadecanoyl, anteiso-C17) + phosphate  (cytosol)
   Genes: EC042_RS02380 or WP_000154042.1 or WP_001256552.1 or EC042_RS07410

86. Anteisoheptadecanoyl-CDPdiacylglycerol-serine O-phosphatidyltransferase
   CDP-1,2-dianteisoheptadecanoylglycerol (14-methyl-hexadecanoyl, anteiso-C17) + L-serine → CMP + H+ + Phosphatidylserine (14-methyl-hexadecanoyl, anteiso-C17)  (cytosol)
   Genes: EC042_RS14930

87. Anteisoheptadecanoyl-phosphatidylserine decarboxylase
   H+ + Phosphatidylserine (14-methyl-hexadecanoyl, anteiso-C17) → CO2 + Phosphatidylethanolamine (14-methyl-hexadecanoyl, anteiso-C17)  (cytosol)
   Genes: EC042_RS24750 or WP_000934917.1

88. Anteisoheptadecanoyl-glycerol-3-phosphate O-acyltransferase
   Fa12coa,Anteiso-C17:0 CoA Anteisoheptadecanoyl-CoA + Glycerol 3-phosphate → 1-anteisoheptadecanoyl-sn-glycerol 3-phosphate (14-methyl-hexadecanoyl, anteiso-C17) + CoA  (cytosol)
   Genes: WP_001272796.1 or EC042_RS23575 or (EC042_RS06110 and EC042_RS17875)

89. Lysophospholipase L1 (2-acylglycerophosphotidate, n-C12:0)
   1-Dodecanoyl-Glycero-3-Phosphate + H2O → Laurate + Glycerol 3-phosphate + H+  (cytosol)
   Genes: WP_000487664.1 or EC042_RS22395

90. Glycerol-3-phosphate acyltransferase (C14:0), EC 2.3.1.15
   Glycerol 3-phosphate + Myristoyl-ACP (n-C14:0ACP) → 1-tetradecanoyl-sn-glycerol 3-phosphate + Acyl carrier protein  (cytosol)
   Genes: EC042_RS23575 or WP_001272796.1 or (EC042_RS06110 and EC042_RS17875)

91. Lysophospholipase L1 (2-acylglycerophosphotidate, n-C14:0)
   1-tetradecanoyl-sn-glycerol 3-phosphate + H2O → Glycerol 3-phosphate + H+ + Tetradecanoate (n-C14:0)  (cytosol)
   Genes: WP_000487664.1 or EC042_RS22395

92. Glycerol-3-phosphate acyltransferase (C14:1), EC 2.3.1.15
   Glycerol 3-phosphate + Myristelaidyl-ACP → 1-Acylglycerol-3P-7-Tetrade + Acyl carrier protein  (cytosol)
   Genes: WP_001272796.1 or EC042_RS23575 or (EC042_RS06110 and EC042_RS17875)

93. Lysophospholipase L1 (2-acylglycerophosphotidate, n-C14:1)
   1-Acylglycerol-3P-7-Tetrade + H2O → Glycerol 3-phosphate + H+ + 9E-Tetradecenoic Acid (N-C14:1)  (cytosol)
   Genes: EC042_RS22395 or WP_000487664.1